Model Exported from COBRA Toolbox (hongzhonglu/yeast_GEM_multi_omics_analysis): Nicotinate and nicotinamide metabolism
Organism: Saccharomyces cerevisiae S288C
18 reactions and 18 genes.

1. NAD diphosphatase (r_0764)
   H2O + NAD -> AMP + 2 H+ + NMN  (cytoplasm)
   Genes: NPY1

2. NAD kinase (r_0765)
   ATP + NAD -> ADP + H+ + NADP(+)  (cytoplasm)
   Genes: YEF1 or UTR1

3. NAD kinase (r_0766)
   ATP + NAD -> ADP + H+ + NADP(+)  (cytoplasm)
   Genes: YEF1 or UTR1 or POS5

4. NAD nucleosidase nuclear (r_0767)
   H2O + NAD -> ADP-ribose + H+ + nicotinamide  (cytoplasm)
   Genes: SIR2 or HST4 or HST1 or HST3 or HST2

5. NAD synthase (r_0769)
   ATP + deamido-NAD(+) + H2O + L-glutamine <-> AMP + diphosphate + H+ + L-glutamate + NAD  (cytoplasm)
   Genes: QNS1

6. NADH kinase (r_0771)
   ATP + NADH -> ADP + H+ + NADPH  (cytoplasm)
   Genes: YEF1 or UTR1

7. NADH kinase mitochondrial (r_0772)
   ATP + NADH -> ADP + H+ + NADPH  (cytoplasm)
   Genes: YEF1 or UTR1 or POS5

8. NAPRtase (r_0775)
   ATP + H+ + nicotinate + PRPP -> ADP + diphosphate + nicotinic acid D-ribonucleotide + phosphate  (cytoplasm)
   Genes: NPT1

9. nicotinamidase (r_0781)
   H2O + nicotinamide -> ammonium + nicotinate  (cytoplasm)
   Genes: PNC1

10. NAPRtase (r_0774)
   ATP + H+ + nicotinate + PRPP -> ADP + diphosphate + nicotinic acid D-ribonucleotide + phosphate  (cytoplasm)
   Genes: NPT1

11. nicotinate-nucleotide adenylyltransferase (r_0785)
   ATP + H+ + nicotinic acid D-ribonucleotide -> deamido-NAD(+) + diphosphate  (cytoplasm)
   Genes: NMA2 or NMA1

12. NAD synthase (r_0768)
   ATP + deamido-NAD(+) + H2O + L-glutamine -> AMP + diphosphate + H+ + L-glutamate + NAD  (cytoplasm)
   Genes: QNS1

13. nicotinamide N-methyltransferase (r_0782)
   nicotinamide + S-adenosyl-L-methionine -> 1-methylnicotinamide + S-adenosyl-L-homocysteine  (cytoplasm)
   Genes: NNT1

14. nicotinamide-nucleotide adenylyltransferase (r_0784)
   ATP + H+ + NMN -> diphosphate + NAD  (cytoplasm)
   Genes: NMA2 or NMA1

15. nicotinate-nucleotide diphosphorylase (carboxylating) (r_0786)
   2 H+ + PRPP + quinolinate -> CO2 + diphosphate + nicotinic acid D-ribonucleotide  (cytoplasm)
   Genes: BNA6

16. ribosylnicotinamide kinase (r_0983)
   ATP + nicotinamide riboside -> ADP + H+ + NMN  (cytoplasm)
   Genes: NRK1

17. nicotinamide-nucleotide adenylyltransferase (r_0783)
   ATP + H+ + NMN -> diphosphate + NAD  (cytoplasm)
   Genes: POF1 or NMA1

18. deamino-NAD diphosphatase (r_4759)
   H2O + deamido-NAD(+) -> AMP + 2 H+ + nicotinic acid D-ribonucleotide  (cytoplasm)
   Genes: NPY1
   Note: New rxns from databases curation (PR #304)